Cardiolipin Biosynthesis CL(18:2(9Z,12Z)/18:1(9Z)/22:5(7Z,10Z,13Z,16Z,19Z)/22:5(7Z,10Z,13Z,16Z,19Z)) (SMP0029387, PW030264)

Organism: Homo sapiens
Category: Metabolic

Description:
Cardiolipin (CL) is an important component of the inner mitochondrial membrane where it constitutes about 20% of the total lipid composition. It is essential for the optimal function of numerous enzymes that are involved in mitochondrial energy metabolism. (Wikipedia) Cardiolipin biosynthesis occurs mainly in the mitochondria, but there also exists an alternative synthesis route for CDP-diacylglycerol that takes place in the endoplasmic reticulum. This second route may supplement this pathway. All membrane-localized enzymes are coloured dark green in the image. First, dihydroxyacetone phosphate (or glycerone phosphate) from glycolysis is used by the cytosolic enzyme glycerol-3-phosphate dehydrogenase [NAD(+)] to synthesize sn-glycerol 3-phosphate. Second, the mitochondrial outer membrane enzyme glycerol-3-phosphate acyltransferase esterifies an acyl-group to the sn-1 position of sn-glycerol 3-phosphate to form 1-acyl-sn-glycerol 3-phosphate (lysophosphatidic acid or LPA). Third, the enzyme 1-acyl-sn-glycerol-3-phosphate acyltransferase converts LPA into phosphatidic acid (PA or 1,2-diacyl-sn-glycerol 3-phosphate) by esterifying an acyl-group to the sn-2 position of the glycerol backbone. PA is then transferred to the inner mitochondrial membrane to continue cardiolipin synthesis. Fourth, magnesium-dependent phosphatidate cytidylyltransferase catalyzes the conversion of PA into CDP-diacylglycerol. Fifth, CDP-diacylglycerol--glycerol-3-phosphate 3-phosphatidyltransferase synthesizes phosphatidylglycerophosphate (PGP). Sixth, phosphatidylglycerophosphatase and protein-tyrosine phosphatase dephosphorylates PGP to form phosphatidylglycerol (PG). Last, cardiolipin synthase catalyzes the synthesis of cardiolipin by transferring a phosphatidyl group from a second CDP-diacylglycerol to PG. It requires a divalent metal cation cofactor.

Reactions:
1. NADH + Dihydroxyacetone phosphate + Hydrogen Ion => NAD + Glycerol 3-phosphate; enzyme: Glycerol-3-phosphate dehydrogenase [NAD(+)], cytoplasmic (GPD1)
2. Linoleoyl-CoA + Glycerol 3-phosphate => Coenzyme A + LPA(18:2(9Z,12Z)/0:0); enzyme: Glycerol-3-phosphate acyltransferase 1, mitochondrial (GPAM)
3. Oleoyl-CoA + LPA(18:2(9Z,12Z)/0:0) => Coenzyme A + PA(18:2(9Z,12Z)/18:1(9Z)); enzyme: 1-acyl-sn-glycerol-3-phosphate acyltransferase epsilon (AGPAT5)
4. Cytidine triphosphate + PA(18:2(9Z,12Z)/18:1(9Z)) => CDP-DG(18:2(9Z,12Z)/18:1(9Z)) + Pyrophosphate; enzyme: Phosphatidate cytidylyltransferase 2 (CDS2); EC 2.7.7.41
5. CDP-DG(18:2(9Z,12Z)/18:1(9Z)) + Glycerol 3-phosphate => Cytidine monophosphate + PGP(18:2(9Z,12Z)/18:1(9Z)); enzyme: CDP-diacylglycerol--glycerol-3-phosphate 3-phosphatidyltransferase, mitochondrial (PGS1); EC 2.7.8.5
6. Water + PGP(18:2(9Z,12Z)/18:1(9Z)) => PG(18:2(9Z,12Z)/18:1(9Z)) + Phosphate; enzyme: Phosphatidylglycerophosphatase and protein-tyrosine phosphatase 1 (PTPMT1)
7. PG(18:2(9Z,12Z)/18:1(9Z)) + CDP-DG(22:5(7Z,10Z,13Z,16Z,19Z)/22:5(7Z,10Z,13Z,16Z,19Z)) => Cytidine monophosphate + CL(18:2(9Z,12Z)/18:1(9Z)/22:5(7Z,10Z,13Z,16Z,19Z)/22:5(7Z,10Z,13Z,16Z,19Z)); enzyme: Cardiolipin synthase (CRLS1)

Linked pathways:
Glycolysis via Dihydroxyacetone phosphate

Proteins:
Phosphatidate cytidylyltransferase 2 (CDS2, O95674); Cardiolipin synthase (CRLS1, Q9UJA2); CDP-diacylglycerol--glycerol-3-phosphate 3-phosphatidyltransferase, mitochondrial (PGS1, Q32NB8); Glycerol-3-phosphate acyltransferase 1, mitochondrial (GPAM, Q9HCL2); Glycerol-3-phosphate dehydrogenase [NAD(+)], cytoplasmic (GPD1, P21695); Phosphatidylglycerophosphatase and protein-tyrosine phosphatase 1 (PTPMT1, Q8WUK0); 1-acyl-sn-glycerol-3-phosphate acyltransferase epsilon (AGPAT5, Q9NUQ2)

Metabolites:
CDP-DG(18:2(9Z,12Z)/18:1(9Z)); CDP-DG(22:5(7Z,10Z,13Z,16Z,19Z)/22:5(7Z,10Z,13Z,16Z,19Z)); CL(18:2(9Z,12Z)/18:1(9Z)/22:5(7Z,10Z,13Z,16Z,19Z)/22:5(7Z,10Z,13Z,16Z,19Z)); Coenzyme A; Cytidine monophosphate; Cytidine triphosphate; Dihydroxyacetone phosphate; Glycerol 3-phosphate; Hydrogen Ion; LPA(18:2(9Z,12Z)/0:0); Linoleoyl-CoA; NAD; NADH; Oleoyl-CoA; PA(18:2(9Z,12Z)/18:1(9Z)); PG(18:2(9Z,12Z)/18:1(9Z)); PGP(18:2(9Z,12Z)/18:1(9Z)); Phosphate; Pyrophosphate; Water

References:
PMID 16678169, PMID 21173190, PMID 22409430, PMID 18238778, PMID 16460752, PMID 24549054, PMID 7772607, PMID 14702039, PMID 17974005